Cardiolipin Biosynthesis CL(10:0/i-12:0/14:0/18:0) (SMP0180164, PW181856)

Organism: Homo sapiens
Category: Metabolite Pathway / Metabolic

Description
Cardiolipin (CL) is an important component of the inner mitochondrial membrane where it constitutes about 20% of the total lipid composition. It is essential for the optimal function of numerous enzymes that are involved in mitochondrial energy metabolism (Wikipedia). Cardiolipin biosynthesis occurs mainly in the mitochondria, but there also exists an alternative synthesis route for CDP-diacylglycerol that takes place in the endoplasmic reticulum. This second route may supplement this pathway. All membrane-localized enzymes are coloured dark green in the image. First, dihydroxyacetone phosphate (or glycerone phosphate) from glycolysis is used by the cytosolic enzyme glycerol-3-phosphate dehydrogenase [NAD(+)] to synthesize sn-glycerol 3-phosphate. Second, the mitochondrial outer membrane enzyme glycerol-3-phosphate acyltransferase esterifies an acyl-group to the sn-1 position of sn-glycerol 3-phosphate to form 1-acyl-sn-glycerol 3-phosphate (lysophosphatidic acid or LPA). Third, the enzyme 1-acyl-sn-glycerol-3-phosphate acyltransferase converts LPA into phosphatidic acid (PA or 1,2-diacyl-sn-glycerol 3-phosphate) by esterifying an acyl-group to the sn-2 position of the glycerol backbone. PA is then transferred to the inner mitochondrial membrane to continue cardiolipin synthesis. Fourth, magnesium-dependent phosphatidate cytidylyltransferase catalyzes the conversion of PA into CDP-diacylglycerol. Fifth, CDP-diacylglycerol--glycerol-3-phosphate 3-phosphatidyltransferase synthesizes phosphatidylglycerophosphate (PGP). Sixth, phosphatidylglycerophosphatase and protein-tyrosine phosphatase dephosphorylates PGP to form phosphatidylglycerol (PG). Last, cardiolipin synthase catalyzes the synthesis of cardiolipin by transferring a phosphatidyl group from a second CDP-diacylglycerol to PG. It requires a divalent metal cation cofactor.

Reactions among these elements
1. Dihydroxyacetone phosphate + NADH => Glycerol 3-phosphate + NAD; catalysed by Glycerol-3-phosphate dehydrogenase [NAD(+)], cytoplasmic (GPD1)
2. Decanoyl-CoA + Glycerol 3-phosphate => Coenzyme A + LysoPA(10:0/0:0); catalysed by Glycerol-3-phosphate acyltransferase (GPAM), glycerol-3-phosphate acyltransferase
3. LysoPA(10:0/0:0) + Isododecanoyl-CoA => Coenzyme A + PA(10:0/i-12:0); catalysed by 1-Acyl-sn-glycerol-3-phosphate acyltransferase epsilon

Proteins
Glycerol-3-phosphate dehydrogenase [NAD(+)], cytoplasmic (GPD1, P21695); 1-Acyl-sn-glycerol-3-phosphate acyltransferase epsilon (AGPAT5, Q9NUQ2); Phosphatidate cytidylyltransferase 2 (CDS2, O95674); CDP-diacylglycerol--glycerol-3-phosphate 3-phosphatidyltransferase, mitochondrial (PGS1, Q32NB8); Phosphatidylglycerophosphatase and protein-tyrosine phosphatase 1 (PTPMT1, Q8WUK0); Cardiolipin synthase (CRLS1, Q9UJA2); Glycerol-3-phosphate acyltransferase

Genes in the diagram
GPAM

Metabolites
CDP-DG(14:0/18:0); Coenzyme A; Cytidine monophosphate; Cytidine triphosphate; Decanoyl-CoA; Dihydroxyacetone phosphate; Glycerol 3-phosphate; Hydrogen Ion; Isododecanoyl-CoA; LysoPA(10:0/0:0); NAD; NADH; PA(10:0/i-12:0); PG(16:0/16:0); Phosphate; Pyrophosphate; Water

References
PMID 16678169, PMID 21173190, PMID 22409430, PMID 18238778, PMID 16460752, PMID 24549054, PMID 7772607, PMID 14702039, PMID 17974005